Metabolic pathways - Camelus bactrianus (Bactrian camel) (part 9 of 14)
KEGG pathway cbai01100
Organism: Camelus bactrianus (Bactrian camel) (Eukaryotes > Animals > Mammals > Artiodactyla)
Derived from the reference map by orthology, which does not show that the pathway is active here.

Further reactions
dATP <=> dADP. dATP + Pyruvate <=> dADP + Phosphoenolpyruvate (R01138, EC 2.7.1.40). Catalysed by pyruvate kinase: PKM; pyruvate kinase isozymes R/L: PKLR.
dADP <=> dAMP. ATP + dAMP <=> ADP + dADP (R01547, EC 2.7.4.3). Catalysed by adenylate kinase: AK4, AK1, AK2, AK8, AK5, 105078394, AK7; adenylate kinase: AK6; adenylate/nucleoside-diphosphate kinase: AK9.
dAMP <=> Deoxyadenosine. dAMP + H2O <=> Deoxyadenosine + Orthophosphate (R02088, EC 3.1.3.5, 3.1.3.89). Catalysed by 5'-nucleotidase: NT5C1B, NT5C, NT5DC4, NT5C1A, NT5C2, NT5M; 5'-deoxynucleotidase: HDDC2; 5'-nucleotidase: NT5E.
Deoxyadenosine <=> Deoxyinosine. Deoxyadenosine + H2O <=> Deoxyinosine + Ammonia (R02556, EC 3.5.4.4). Catalysed by adenosine deaminase: ADA; adenosine deaminase CECR1: ADA2.
Deoxyadenosine <=> Adenine. Deoxyadenosine + Orthophosphate <=> Adenine + 2-Deoxy-D-ribose 1-phosphate (R02557, EC 2.4.2.1). Catalysed by purine-nucleoside phosphorylase: PNP.
dAMP <=> Deoxyadenosine. ATP + Deoxyadenosine <=> ADP + dAMP (R02089, EC 2.7.1.76). Catalysed by deoxycitidine/deoxyadenosine/deoxyguanosine kinase: DCK.
Sulfite <=> Sulfate. Sulfite + Oxygen + H2O <=> Sulfate + Hydrogen peroxide (R00533, EC 1.8.3.1). Catalysed by sulfite oxidase: SUOX (105075908).
Hydrogen sulfide <=> S-Sulfanylglutathione. Hydrogen sulfide + Glutathione + Quinone <=> S-Sulfanylglutathione + Hydroquinone (R11929, EC 1.8.5.8). Catalysed by eukaryotic sulfide quinone oxidoreductase: SQOR (105076997).
S-Sulfanylglutathione <=> Sulfite. S-Sulfanylglutathione + Oxygen + H2O <=> Glutathione + Sulfite (R08678, EC 1.13.11.18). Catalysed by sulfur dioxygenase: ETHE1 (105062473).
Cob(I)yrinate a,c diamide <=> Adenosyl cobyrinate a,c diamide. Cob(I)yrinate a,c diamide + ATP <=> Adenosyl cobyrinate a,c diamide + Triphosphate (R05220, EC 2.5.1.17). Catalysed by cob(I)alamin adenosyltransferase: MMAB.
1-(5'-Phosphoribosyl)-5-amino-4-imidazolecarboxamide <=> 5-Amino-4-imidazolecarboxyamide. 1-(5'-Phosphoribosyl)-5-amino-4-imidazolecarboxamide + Diphosphate <=> 5-Amino-4-imidazolecarboxyamide + 5-Phospho-alpha-D-ribose 1-diphosphate (R04378, EC 2.4.2.7). Catalysed by adenine phosphoribosyltransferase: APRT.
Hypoxanthine <=> Deoxyinosine. Deoxyinosine + Orthophosphate <=> Hypoxanthine + 2-Deoxy-D-ribose 1-phosphate (R02748, EC 2.4.2.1). Catalysed by purine-nucleoside phosphorylase: PNP.
IMP <=> Hypoxanthine. IMP + Diphosphate <=> Hypoxanthine + 5-Phospho-alpha-D-ribose 1-diphosphate (R01132, EC 2.4.2.8). Catalysed by hypoxanthine phosphoribosyltransferase: HPRT1.
IMP <=> GMP. IMP + Ammonia + NADP+ <=> GMP + NADPH + H+ (R01134, EC 1.7.1.7). Catalysed by GMP reductase: GMPR (105061597), GMPR2 (105068811).
Dimethylallyl diphosphate <=> tRNA containing 6-isopentenyladenosine. Dimethylallyl diphosphate + tRNA adenine <=> Diphosphate + tRNA containing 6-isopentenyladenosine (R01122, EC 2.5.1.75). Catalysed by tRNA dimethylallyltransferase: TRIT1 (105072768).
3-Methyl-2-oxobutanoic acid <=> [Dihydrolipoyllysine-residue (2-methylpropanoyl)transferase] S-(2-methylpropanoyl)dihydrolipoyllysine. 3-Methyl-2-oxobutanoic acid + Enzyme N6-(lipoyl)lysine <=> [Dihydrolipoyllysine-residue (2-methylpropanoyl)transferase] S-(2-methylpropanoyl)dihydrolipoyllysine + CO2 (R01701, EC 1.2.4.4). Catalysed by 2-oxoisovalerate dehydrogenase E1 component subunit alpha: BCKDHA; 2-oxoisovalerate dehydrogenase E1 component subunit beta: BCKDHB.
2-Oxobutanoate <=> 2-(alpha-Hydroxypropyl)thiamine diphosphate. 2-Oxobutanoate + Thiamin diphosphate <=> 2-(alpha-Hydroxypropyl)thiamine diphosphate + CO2 (R10996, EC 1.2.4.4). Catalysed by 2-oxoisovalerate dehydrogenase E1 component subunit alpha: BCKDHA; 2-oxoisovalerate dehydrogenase E1 component subunit beta: BCKDHB.
2-(alpha-Hydroxypropyl)thiamine diphosphate <=> Enzyme N6-(S-propyldihydrolipoyl)lysine. 2-(alpha-Hydroxypropyl)thiamine diphosphate + Enzyme N6-(lipoyl)lysine <=> Enzyme N6-(S-propyldihydrolipoyl)lysine + Thiamin diphosphate (R10997, EC 1.2.4.4). Catalysed by 2-oxoisovalerate dehydrogenase E1 component subunit alpha: BCKDHA; 2-oxoisovalerate dehydrogenase E1 component subunit beta: BCKDHB.
(S)-3-Methyl-2-oxopentanoic acid <=> [Dihydrolipoyllysine-residue (2-methylpropanoyl)transferase] S-(2-methylbutanoyl)dihydrolipoyllysine. (S)-3-Methyl-2-oxopentanoic acid + Enzyme N6-(lipoyl)lysine <=> [Dihydrolipoyllysine-residue (2-methylpropanoyl)transferase] S-(2-methylbutanoyl)dihydrolipoyllysine + CO2 (R04225, EC 1.2.4.4). Catalysed by 2-oxoisovalerate dehydrogenase E1 component subunit alpha: BCKDHA; 2-oxoisovalerate dehydrogenase E1 component subunit beta: BCKDHB.
(S)-2-Methylbutanoyl-CoA <=> [Dihydrolipoyllysine-residue (2-methylpropanoyl)transferase] S-(2-methylbutanoyl)dihydrolipoyllysine. (S)-2-Methylbutanoyl-CoA + Enzyme N6-(dihydrolipoyl)lysine <=> CoA + [Dihydrolipoyllysine-residue (2-methylpropanoyl)transferase] S-(2-methylbutanoyl)dihydrolipoyllysine (R03174, EC 2.3.1.168). Catalysed by 2-oxoisovalerate dehydrogenase E2 component (dihydrolipoyl transacylase): DBT.
D-Fructose <=> D-Fructose 6-phosphate. ATP + D-Fructose <=> ADP + D-Fructose 6-phosphate (R00760, EC 2.7.1.1). Catalysed by hexokinase: HK3, HK1, HKDC1, HK2.
D-Fructose <=> D-Fructose 1-phosphate. ATP + D-Fructose <=> ADP + D-Fructose 1-phosphate (R00866, EC 2.7.1.3). Catalysed by ketohexokinase: KHK (105063841).
D-Fructose 1-phosphate <=> Glycerone phosphate. D-Fructose 1-phosphate <=> Glycerone phosphate + D-Glyceraldehyde (R02568, EC 4.1.2.13). Catalysed by fructose-bisphosphate aldolase, class I: ALDOB, ALDOC, ALDOA.
alpha-D-Glucose <=> beta-D-Glucose (R01602, EC 5.1.3.3). Catalysed by aldose 1-epimerase: GALM.
beta-D-Glucose <=> beta-D-Glucose 6-phosphate. ATP + beta-D-Glucose <=> ADP + beta-D-Glucose 6-phosphate (R01600, EC 2.7.1.1, 2.7.1.2). Catalysed by hexokinase: HK3, HK1, HKDC1, HK2; glucokinase: GCK.
beta-D-Glucose <=> beta-D-Glucose 6-phosphate. beta-D-Glucose + ADP <=> beta-D-Glucose 6-phosphate + AMP (R09086, EC 2.7.1.147). Catalysed by ADP-dependent glucokinase: ADPGK.
alpha-D-Glucose <=> Dextrin. Dextrin + H2O <=> D-Glucose + Dextrin (R01791, EC 3.2.1.10, 3.2.1.3). Catalysed by sucrase-isomaltase: SI (105066664); maltase-glucoamylase: MGAM (105063006), 105063187.
alpha-D-Glucose 6-phosphate <=> alpha-D-Glucose. alpha-D-Glucose 6-phosphate + H2O <=> alpha-D-Glucose + Orthophosphate (R01788, EC 3.1.3.9). Catalysed by glucose-6-phosphatase: G6PC3 (105072558), G6PC1 (105080088), G6PC2 (105081978).
(Man)1 (Ser/Thr)1 <=> (GlcNAc)1 (Man)1 (Ser/Thr)1. UDP-N-acetyl-D-glucosamine + G13027 <=> UDP + G13026 (R07619, EC 2.4.1.-). Catalysed by beta-1,2-N-acetylglucosaminyltransferase: POMGNT1 (105065696).
(GlcNAc)1 (Man)1 (Ser/Thr)1 <=> (GlcNAc)2 (Man)1 (Ser/Thr)1. UDP-N-acetyl-D-glucosamine + G13026 <=> UDP + G13028 (R07621, EC 2.4.1.-). Catalysed by mannosyl alpha-1,6-glycoprotein beta-1,6-N-acetyl-glucosaminyltransferase, isozyme B: MGAT5B.
CTP <=> CMP. CTP + H2O <=> CMP + Diphosphate (R00515, EC 3.6.1.9, 3.6.1.-). Catalysed by ectonucleotide pyrophosphatase/phosphodiesterase family member 1/3: ENPP1, ENPP3; putative bifunctional nucleoside triphosphate pyrophosphatase / methyltransferase: ASMTL (105079527).
CMP <=> Cytidine. CMP + H2O <=> Cytidine + Orthophosphate (R00511, EC 3.1.3.5, 3.1.3.91). Catalysed by 5'-nucleotidase: NT5C1B, NT5C, NT5DC4, NT5C1A, NT5C2, NT5M; 5'-nucleotidase: NT5E; 7-methylguanosine nucleotidase: NT5C3B (105080134), NT5C3A (105081725).
Cytidine <=> Uridine. Cytidine + H2O <=> Uridine + Ammonia (R01878, EC 3.5.4.5). Catalysed by cytidine deaminase: CDA (105070893).
Malonate <=> Malonyl-CoA. ATP + Malonate + CoA <=> AMP + Diphosphate + Malonyl-CoA (R12300, EC 6.2.1.76, 6.2.1.-). Catalysed by malonyl-CoA/methylmalonyl-CoA synthetase: ACSF3.
CMP <=> Cytidine. ATP + Cytidine <=> ADP + CMP (R00513, EC 2.7.1.48). Catalysed by uridine kinase: UCK2 (105068091), UCKL1 (105068450), UCK1 (105069708).
CMP <=> Cytidine. UTP + Cytidine <=> UDP + CMP (R00516). Catalysed by uridine kinase: UCK2, UCKL1, UCK1.
CMP <=> Cytidine. GTP + Cytidine <=> GDP + CMP (R00517, EC 2.7.1.48). Catalysed by uridine kinase: UCK2, UCKL1, UCK1.
CMP <=> Cytidine. dATP + Cytidine <=> dADP + CMP (R01548). Catalysed by uridine kinase: UCK2, UCKL1, UCK1.
CMP <=> Cytidine. dGTP + Cytidine <=> dGDP + CMP (R02091). Catalysed by uridine kinase: UCK2, UCKL1, UCK1.
CMP <=> Cytidine. dCTP + Cytidine <=> dCDP + CMP (R02371). Catalysed by uridine kinase: UCK2, UCKL1, UCK1.
CMP <=> Cytidine. dUTP + Cytidine <=> dUDP + CMP (R02372). Catalysed by uridine kinase: UCK2, UCKL1, UCK1.
CTP <=> CDP. CTP + H2O <=> CDP + Orthophosphate (R00569, EC 3.6.1.5). Catalysed by apyrase: ENTPD3, ENTPD8, ENTPD1.
CDP <=> CMP. ATP + CMP <=> ADP + CDP (R00512, EC 2.7.4.14). Catalysed by UMP-CMP kinase: CMPK1; UMP-CMP kinase 2, mitochondrial: CMPK2.
CDP <=> CMP. CDP + H2O <=> CMP + Orthophosphate (R00514, EC 3.6.1.5). Catalysed by apyrase: ENTPD3, ENTPD8, ENTPD1.
dCTP <=> dCMP. dCTP + H2O <=> dCMP + Diphosphate (R01668, EC 3.6.1.12). Catalysed by dCTP diphosphatase: DCTPP1 (105082806).
UTP <=> UDP. UTP + H2O <=> UDP + Orthophosphate (R00159, EC 3.6.1.5). Catalysed by apyrase: ENTPD3, ENTPD8, ENTPD1.
dUDP <=> dUMP. ATP + dUMP <=> ADP + dUDP (R02098, EC 2.7.4.9). Catalysed by dTMP kinase: DTYMK.
dUMP <=> dCMP. dCMP + H2O <=> dUMP + Ammonia (R01663, EC 3.5.4.12). Catalysed by dCMP deaminase: DCTD (105067698).
L-Lysine + Biotin <=> Biocytin. Biocytin + H2O <=> Biotin + L-Lysine (R01077, EC 3.5.1.12). Catalysed by biotinidase: BTD (105077624).
D-Proline <=> 1-Pyrroline-2-carboxylate. D-Proline + Oxygen <=> 1-Pyrroline-2-carboxylate + Hydrogen peroxide (R02894, EC 1.4.3.3). Catalysed by D-amino-acid oxidase: DAO.
Cadaverine <=> 5-Aminopentanal. Cadaverine + H2O + Oxygen <=> 5-Aminopentanal + Ammonia + Hydrogen peroxide (R06740, EC 1.4.3.21). Catalysed by primary-amine oxidase: 105080089, AOC3 (105080090), AOC2 (105080091).
(S)-2,3,4,5-Tetrahydropyridine-2-carboxylate <=> L-Pipecolate. L-Pipecolate + Oxygen <=> (S)-2,3,4,5-Tetrahydropyridine-2-carboxylate + Hydrogen peroxide (R02204, EC 1.5.3.7). Catalysed by sarcosine oxidase / L-pipecolate oxidase: PIPOX.
L-Serine <=> D-Serine (R00589, EC 5.1.1.18). Catalysed by serine racemase: SRR (105071500).
L-Serine <=> Dehydroalanine. L-Serine <=> Dehydroalanine + H2O (R00590, EC 4.3.1.17). Catalysed by L-serine/L-threonine ammonia-lyase: SDS, SDSL.
L-Serine <=> L-Cysteine. L-Serine + Hydrogen sulfide <=> L-Cysteine + H2O (R00891, EC 4.2.1.22). Catalysed by cystathionine beta-synthase: CBS.
L-Serine <=> 5,10-Methylenetetrahydromethanopterin. L-Serine + 5,6,7,8-Tetrahydromethanopterin <=> 5,10-Methylenetetrahydromethanopterin + Glycine + H2O (R09099, EC 2.1.2.1). Catalysed by glycine hydroxymethyltransferase: SHMT2, SHMT1.
Chitin <=> N-Acetyl-D-glucosamine. Chitin + H2O <=> N-Acetyl-D-glucosamine + Chitin (R01206, EC 3.2.1.14). Catalysed by chitinase: CHIT1 (105062232), CHIA (105063681).
N-Acetyl-D-glucosamine <=> N-Acetyl-D-mannosamine (R01207, EC 5.1.3.8). Catalysed by N-acylglucosamine 2-epimerase: RENBP (105076071).
Chitin <=> Chitobiose. Chitin + H2O <=> Chitobiose + Chitin (R02334, EC 3.2.1.14). Catalysed by chitinase: CHIT1, CHIA.
Chitobiose <=> N-Acetyl-D-glucosamine. Chitobiose + H2O <=> 2 N-Acetyl-D-glucosamine (R00022, EC 3.2.1.52). Catalysed by hexosaminidase: HEXB, HEXA.
Uroporphyrinogen I <=> Coproporphyrinogen I. Uroporphyrinogen I <=> Coproporphyrinogen I + 4 CO2 (R04972, EC 4.1.1.37). Catalysed by uroporphyrinogen decarboxylase: UROD.
Heme <=> Biliverdin. Heme + 3 [Reduced NADPH---hemoprotein reductase] + 3 Oxygen <=> Biliverdin + CO + Fe2+ + 3 [Oxidized NADPH---hemoprotein reductase] + 3 H2O (R00311, EC 1.14.14.18). Catalysed by heme oxygenase 1: HMOX1 (105061993); heme oxygenase 2: HMOX2 (105064789).
Heme <=> Cytochrome c. Cytochrome c <=> Apocytochrome c + Heme (R02480, EC 4.4.1.17). Catalysed by cytochrome c heme-lyase: HCCS (105077747).
Heme <=> Heme O. Heme + H2O + trans,trans-Farnesyl diphosphate <=> Heme O + Diphosphate (R07411, EC 2.5.1.141). Catalysed by heme o synthase: COX10 (105084133).
Heme O <=> Heme A. Heme O + H2O + 2 Acceptor <=> Heme A + 2 Reduced acceptor (R07412, EC 1.17.99.9). Catalysed by heme a synthase: COX15 (105081754).
L-Proline <=> Hydroxyproline. L-Proline + 2-Oxoglutarate + Oxygen <=> Hydroxyproline + Succinate + CO2 (R01252, EC 1.14.11.2). Catalysed by prolyl 4-hydroxylase: P4HA1 (105075378), P4HA2 (105082097), P4HA3 (105083345).
Hydroxyproline <=> L-1-Pyrroline-3-hydroxy-5-carboxylate. Hydroxyproline + NAD+ <=> L-1-Pyrroline-3-hydroxy-5-carboxylate + NADH + H+ (R03291, EC 1.5.1.2). Catalysed by pyrroline-5-carboxylate reductase: PYCR1, PYCR3, PYCR2.
Hydroxyproline <=> L-1-Pyrroline-3-hydroxy-5-carboxylate. Hydroxyproline + NADP+ <=> L-1-Pyrroline-3-hydroxy-5-carboxylate + NADPH + H+ (R03293, EC 1.5.1.2). Catalysed by pyrroline-5-carboxylate reductase: PYCR1, PYCR3, PYCR2.
Hydroxyproline <=> L-1-Pyrroline-3-hydroxy-5-carboxylate. Hydroxyproline + Quinone <=> L-1-Pyrroline-3-hydroxy-5-carboxylate + Hydroquinone (R03295, EC 1.5.5.3). Catalysed by hydroxyproline dehydrogenase: PRODH2 (105065057).
alpha-D-Ribose 1-phosphate <=> D-Ribose 5-phosphate (R01057, EC 5.4.2.2, 5.4.2.7). Catalysed by phosphoglucomutase: PGM1; phosphoglucomutase / phosphopentomutase: PGM2.
UMP <=> UTP. UTP + H2O <=> UMP + Diphosphate (R00662, EC 3.6.1.9, 3.6.1.-). Catalysed by ectonucleotide pyrophosphatase/phosphodiesterase family member 1/3: ENPP1, ENPP3; putative bifunctional nucleoside triphosphate pyrophosphatase / methyltransferase: ASMTL.
UMP <=> Uridine. UMP + H2O <=> Uridine + Orthophosphate (R00963, EC 3.1.3.5). Catalysed by 5'-nucleotidase: NT5C1B, NT5C, NT5DC4, NT5C1A, NT5C2, NT5M; 5'-nucleotidase: NT5E.
UMP <=> Uridine. UTP + Uridine <=> UDP + UMP (R00967). Catalysed by uridine kinase: UCK2, UCKL1, UCK1.
UMP <=> Uridine. GTP + Uridine <=> GDP + UMP (R00968, EC 2.7.1.48). Catalysed by uridine kinase: UCK2, UCKL1, UCK1.
UMP <=> Uridine. ITP + Uridine <=> IDP + UMP (R00970). Catalysed by uridine kinase: UCK2, UCKL1, UCK1.
UMP <=> Uridine. dGTP + Uridine <=> dGDP + UMP (R01880). Catalysed by uridine kinase: UCK2, UCKL1, UCK1.
UMP <=> Uridine. dTTP + Uridine <=> dTDP + UMP (R02097). Catalysed by uridine kinase: UCK2, UCKL1, UCK1.
UMP <=> Uridine. dCTP + Uridine <=> dCDP + UMP (R02327). Catalysed by uridine kinase: UCK2, UCKL1, UCK1.
UMP <=> Uridine. dUTP + Uridine <=> dUDP + UMP (R02332). Catalysed by uridine kinase: UCK2, UCKL1, UCK1.
Riboflavin <=> FMN. FMN + H2O <=> Riboflavin + Orthophosphate (R00548, EC 3.1.3.2). Catalysed by tartrate-resistant acid phosphatase type 5: ACP5 (105078311); low molecular weight phosphotyrosine protein phosphatase: ACP1; lysosomal acid phosphatase: ACP2 (105076452).
FAD <=> FMN. FAD + H2O <=> AMP + FMN (R00160, EC 3.6.1.9). Catalysed by ectonucleotide pyrophosphatase/phosphodiesterase family member 1/3: ENPP1, ENPP3.
Thiamin diphosphate <=> Thiamin monophosphate. Thiamin diphosphate + H2O <=> Thiamin monophosphate + Orthophosphate (R00615, EC 3.6.1.15). Catalysed by nucleoside-triphosphatase: NTPCR.
Thiamin diphosphate <=> Thiamin triphosphate. Thiamin triphosphate + H2O <=> Thiamin diphosphate + Orthophosphate (R00618, EC 3.6.1.28). Catalysed by thiamine-triphosphatase: THTPA (105068790).
Thiamin diphosphate <=> Thiamin triphosphate. Thiamin diphosphate + ADP <=> Thiamin triphosphate + AMP (R11319, EC 2.7.4.3). Catalysed by adenylate kinase: AK4, AK1, AK2, AK8, AK5, 105078394, AK7.
1-Phosphatidyl-D-myo-inositol <=> Inositol 1-phosphate. 1-Phosphatidyl-D-myo-inositol + H2O <=> Inositol 1-phosphate + 1,2-Diacyl-sn-glycerol (R03332, EC 3.1.4.11). Catalysed by phosphatidylinositol phospholipase C, gamma-1: PLCG1; phosphatidylinositol phospholipase C, delta: PLCD1, PLCD4, PLCD3; phosphatidylinositol phospholipase C, beta: PLCB3, PLCB2, PLCB4, PLCB1; phosphatidylinositol phospholipase C, gamma-2: PLCG2; phosphatidylinositol phospholipase C, epsilon: PLCE1; phosphatidylinositol phospholipase C, zeta: PLCZ1; phosphatidylinositol phospholipase C, eta: PLCH1, PLCH2.
Inositol 1-phosphate <=> myo-Inositol. Inositol 1-phosphate + H2O <=> myo-Inositol + Orthophosphate (R01185, EC 3.1.3.25). Catalysed by myo-inositol-1(or 4)-monophosphatase: IMPA1, IMPA2.
myo-Inositol + CDP-diacylglycerol <=> 1-Phosphatidyl-D-myo-inositol. CDP-diacylglycerol + myo-Inositol <=> CMP + 1-Phosphatidyl-D-myo-inositol (R01802, EC 2.7.8.11). Catalysed by CDP-diacylglycerol--inositol 3-phosphatidyltransferase: CDIPT (105082821).
1-Phosphatidyl-D-myo-inositol <=> 1-Phosphatidyl-1D-myo-inositol 3-phosphate. ATP + 1-Phosphatidyl-D-myo-inositol <=> ADP + 1-Phosphatidyl-1D-myo-inositol 3-phosphate (R03362, EC 2.7.1.137, 2.7.1.154). Catalysed by phosphatidylinositol 3-kinase: PIK3C3 (105071659); phosphatidylinositol-4-phosphate 3-kinase: PIK3C2G (105062269), PIK3C2A (105076596), PIK3C2B (105076861).
1-Phosphatidyl-D-myo-inositol <=> 1-Phosphatidyl-1D-myo-inositol 3-phosphate. 1-Phosphatidyl-1D-myo-inositol 3-phosphate + H2O <=> 1-Phosphatidyl-D-myo-inositol + Orthophosphate (R03363, EC 3.1.3.64, 3.1.3.67). Catalysed by myotubularin: MTM1 (105070162); phosphatidylinositol-3,4,5-trisphosphate 3-phosphatase and dual-specificity protein phosphatase PTEN: PTEN (105081861).
1-Phosphatidyl-D-myo-inositol <=> 1-Phosphatidyl-1D-myo-inositol 4-phosphate. 1-Phosphatidyl-1D-myo-inositol 4-phosphate + H2O <=> 1-Phosphatidyl-D-myo-inositol + Orthophosphate (R11680, EC 3.1.3.-). Catalysed by phosphatidylinositol 4-phosphatase: SACM1L (105061811); phosphatidylinositol 4-phosphatase: INPP5F (105080819).
1-Phosphatidyl-1D-myo-inositol 4-phosphate <=> 1-Phosphatidyl-D-myo-inositol 4,5-bisphosphate. 1-Phosphatidyl-D-myo-inositol 4,5-bisphosphate + H2O <=> 1-Phosphatidyl-1D-myo-inositol 4-phosphate + Orthophosphate (R04404, EC 3.1.3.36). Catalysed by inositol polyphosphate 5-phosphatase INPP5B/F: INPP5B (105072787), OCRL (105079683); inositol polyphosphate 5-phosphatase INPP5E: INPP5E (105069738); synaptojanin: SYNJ1 (105070243), SYNJ2 (105077352).
1-Phosphatidyl-1D-myo-inositol 4-phosphate <=> 1-Phosphatidyl-1D-myo-inositol 3,4-bisphosphate. ATP + 1-Phosphatidyl-1D-myo-inositol 4-phosphate <=> ADP + 1-Phosphatidyl-1D-myo-inositol 3,4-bisphosphate (R05795, EC 2.7.1.154). Catalysed by phosphatidylinositol-4-phosphate 3-kinase: PIK3C2G, PIK3C2A, PIK3C2B.
1-Phosphatidyl-1D-myo-inositol 3,4-bisphosphate <=> 1-Phosphatidyl-1D-myo-inositol 3-phosphate. 1-Phosphatidyl-1D-myo-inositol 3,4-bisphosphate + H2O <=> 1-Phosphatidyl-1D-myo-inositol 3-phosphate + Orthophosphate (R07299, EC 3.1.3.66). Catalysed by inositol polyphosphate-4-phosphatase: INPP4B, INPP4A.
(GlcN)1 (Ino-P)1 <=> 6-(alpha-D-glucosaminyl)-1D-myo-inositol. G00144 + H2O <=> 6-(alpha-D-glucosaminyl)-1D-myo-inositol + Phosphatidate (R06623, EC 3.1.4.50). Catalysed by glycosylphosphatidylinositol phospholipase D: GPLD1 (105061677).
(GlcN)1 (Ino(acyl)-P)1 (Man)3 (EtN)1 (P)1 <=> (GlcN)1 (Ino(acyl)-P)1 (Man)4 (EtN)1 (P)1. Dolichyl phosphate D-mannose + G00149 <=> Dolichyl phosphate + G00140 (R07129, EC 2.4.1.-). Catalysed by GPI mannosyltransferase 4: PIGZ (105072379).
(GlcN)1 (Ino(acyl)-P)1 (Man)4 (EtN)1 (P)1 <=> (GlcN)1 (Ino(acyl)-P)1 (Man)4 (EtN)2 (P)2. Phosphatidylethanolamine + G00140 <=> 1,2-Diacyl-sn-glycerol + G00141 (R05923, EC 2.7.-.-). Catalysed by GPI ethanolamine phosphate transferase 2/3 subunit F: PIGF; GPI ethanolamine phosphate transferase 3 subunit O: PIGO.
(GlcN)1 (Ino(acyl)-P)1 (Man)4 (EtN)2 (P)2 <=> (GlcN)1 (Ino(acyl)-P)1 (Man)4 (EtN)3 (P)3. Phosphatidylethanolamine + G00141 <=> 1,2-Diacyl-sn-glycerol + G00151 (R05924, EC 2.7.-.-). Catalysed by GPI ethanolamine phosphate transferase 2/3 subunit F: PIGF; ethanolamine phosphate transferase 2 subunit G: PIGG.
Menaquinone <=> Menaquinol. Menaquinone + H+ + NADH <=> Menaquinol + NAD+ (R02964, EC 1.6.5.2). Catalysed by NAD(P)H dehydrogenase (quinone): NQO1 (105073349).
2-Polyprenyl-6-methoxyphenol <=> 2-Polyprenyl-6-methoxy-1,4-benzoquinone. 2-Polyprenyl-6-methoxyphenol + Oxygen <=> 2-Polyprenyl-6-methoxy-1,4-benzoquinone + H2O (R08773, EC 1.14.13.-). Catalysed by 4-hydroxy-3-polyprenylbenzoate 5-hydroxylase / 2-methoxy-6-polyprenylphenol 4-hydroxylase: COQ6.
2-Polyprenyl-6-methoxy-1,4-benzoquinone <=> 2-Polyprenyl-3-methyl-6-methoxy-1,4-benzoquinone. 2-Polyprenyl-6-methoxy-1,4-benzoquinone + S-Adenosyl-L-methionine <=> 2-Polyprenyl-3-methyl-6-methoxy-1,4-benzoquinone + S-Adenosyl-L-homocysteine (R08774). Catalysed by 2-methoxy-6-polyprenyl-1,4-benzoquinol methylase: COQ5.
2-Polyprenyl-3-methyl-6-methoxy-1,4-benzoquinone <=> 2-Polyprenyl-3-methyl-5-hydroxy-6-methoxy-1,4-benzoquinone. 2-Polyprenyl-3-methyl-6-methoxy-1,4-benzoquinone + Reduced acceptor + Oxygen <=> 2-Polyprenyl-3-methyl-5-hydroxy-6-methoxy-1,4-benzoquinone + Acceptor + H2O (R08775, EC 1.14.13.-). Catalysed by 3-demethoxyubiquinol 3-hydroxylase: COQ7.
L-Homocysteine <=> L-Methionine. S-Methyl-L-methionine + L-Homocysteine <=> 2 L-Methionine (R11063, EC 2.1.1.10). Catalysed by homocysteine S-methyltransferase: BHMT2 (105064444).
UDP-glucose <=> D-Glucose 1-phosphate. UDP-glucose + H2O <=> UMP + D-Glucose 1-phosphate (R00287, EC 3.6.1.9). Catalysed by ectonucleotide pyrophosphatase/phosphodiesterase family member 1/3: ENPP1, ENPP3.
Sucrose <=> D-Glucose + D-Fructose. Sucrose + H2O <=> D-Fructose + D-Glucose (R00801, EC 3.2.1.10, 3.2.1.20, 3.2.1.48). Catalysed by sucrase-isomaltase: SI; maltase-glucoamylase: MGAM, 105063187; lysosomal alpha-glucosidase: GAA (105065582); neutral alpha-glucosidase C: GANC (105076937).
D-Glucose 1-phosphate <=> alpha-D-Glucose 1,6-bisphosphate. 3-Phospho-D-glyceroyl phosphate + D-Glucose 1-phosphate <=> 3-Phospho-D-glycerate + alpha-D-Glucose 1,6-bisphosphate (R01660, EC 2.7.1.106). Catalysed by glucose-1,6-bisphosphate synthase: PGM2L1 (105083313).
Cellobiose <=> D-Glucose. Cellobiose + H2O <=> 2 D-Glucose (R00306, EC 3.2.1.21). Catalysed by beta-glucosidase: 105075296.
Cellodextrin <=> Cellobiose. Cellodextrin + (n-2) H2O <=> (n-2) D-Glucose + Cellobiose (R02887, EC 3.2.1.21). Catalysed by beta-glucosidase: 105075296.
beta-D-Glucoside <=> D-Glucose. beta-D-Glucoside + H2O <=> D-Glucose + ROH (R03527, EC 3.2.1.21). Catalysed by beta-glucosidase: 105075296.
UDP-glucuronate <=> D-Glucuronate. UDP-glucuronate + H2O <=> UDP + D-Glucuronate (R08615, EC 2.4.1.17). Catalysed by glucuronosyltransferase: 105063571, 105063572, 105063909, 105063910, 105078894, UGT2A1, 105080418.
D-Glucuronolactone <=> D-Glucarate. D-Glucuronolactone + NAD+ + 2 H2O <=> D-Glucarate + NADH + H+ (R02957, EC 1.2.1.3). Catalysed by aldehyde dehydrogenase (NAD+): ALDH2, ALDH3A2; aldehyde dehydrogenase family 9 member A1: ALDH9A1; aldehyde dehydrogenase family 7 member A1: ALDH7A1.
L-Arabitol <=> L-Arabinose. L-Arabitol + NAD+ <=> L-Arabinose + NADH + H+ (R01758, EC 1.1.1.21). Catalysed by aldehyde reductase: AKR1B1 (105063065).
L-Arabitol <=> L-Arabinose. L-Arabitol + NADP+ <=> L-Arabinose + NADPH + H+ (R01759, EC 1.1.1.21). Catalysed by aldehyde reductase: AKR1B1.
(GlcNAc)3 (Man)3 (Asn)1 <=> (GlcNAc)3 (LFuc)1 (Man)3 (Asn)1. GDP-L-fucose + G00014 <=> GDP + G10770 (R09319, EC 2.4.1.68). Catalysed by glycoprotein 6-alpha-L-fucosyltransferase: FUT8.
(Gal)1 (GlcNAc)3 (LFuc)1 (Man)3 (Asn)1 <=> (Gal)1 (GlcNAc)2 (LFuc)1 (Man)3 (Asn)1. G13057 + H2O <=> N-Acetyl-D-glucosamine + G13058 (R09323, EC 3.2.1.52). Catalysed by hexosaminidase: HEXD (105065529).
Indole-3-acetaldehyde <=> Indole-3-acetate. Indole-3-acetaldehyde + NAD+ + H2O <=> Indole-3-acetate + NADH + H+ (R02678, EC 1.2.1.3). Catalysed by aldehyde dehydrogenase (NAD+): ALDH2, ALDH3A2; aldehyde dehydrogenase family 9 member A1: ALDH9A1; aldehyde dehydrogenase family 7 member A1: ALDH7A1.
L-Tryptophan <=> Indolepyruvate. L-Tryptophan + H2O + Oxygen <=> Indolepyruvate + Ammonia + Hydrogen peroxide (R00677, EC 1.4.3.2). Catalysed by L-amino-acid oxidase: IL4I1, 105064484, 105072853.
3,4-Dihydroxyphenylacetaldehyde <=> 3,4-Dihydroxyphenylacetate. 3,4-Dihydroxyphenylacetaldehyde + NAD+ + H2O <=> 3,4-Dihydroxyphenylacetate + NADH + H+ (R03300, EC 1.2.1.5). Catalysed by aldehyde dehydrogenase (NAD(P)+): ALDH3A1, 105070351, ALDH3B1.
3,4-Dihydroxyphenylacetaldehyde <=> 3,4-Dihydroxyphenylacetate. 3,4-Dihydroxyphenylacetaldehyde + NADP+ + H2O <=> 3,4-Dihydroxyphenylacetate + NADPH + H+ (R03302, EC 1.2.1.5). Catalysed by aldehyde dehydrogenase (NAD(P)+): ALDH3A1, 105070351, ALDH3B1.
L-Formylkynurenine <=> Formylanthranilate. L-Formylkynurenine + H2O <=> Formylanthranilate + L-Alanine (R03936, EC 3.7.1.3). Catalysed by kynureninase: KYNU.
Formylanthranilate <=> Anthranilate. Formylanthranilate + H2O <=> Formate + Anthranilate (R00988, EC 3.5.1.9). Catalysed by arylformamidase: AFMID.
Anthranilate <=> L-Kynurenine. L-Kynurenine + H2O <=> Anthranilate + L-Alanine (R00987, EC 3.7.1.3). Catalysed by kynureninase: KYNU.
L-Kynurenine <=> 4-(2-Aminophenyl)-2,4-dioxobutanoate. L-Kynurenine + 2-Oxoglutarate <=> 4-(2-Aminophenyl)-2,4-dioxobutanoate + L-Glutamate (R01956, EC 2.6.1.7). Catalysed by kynurenine---oxoglutarate transaminase / cysteine-S-conjugate beta-lyase / glutamine---phenylpyruvate transaminase: KYAT1, KYAT3; kynurenine/2-aminoadipate aminotransferase: AADAT.
3-Hydroxyanthranilate <=> Cinnavalininate. 2 3-Hydroxyanthranilate + 4 Oxygen <=> Cinnavalininate + 2 Superoxide + 2 Hydrogen peroxide + 2 H+ (R02670, EC 1.11.1.6). Catalysed by catalase: CAT.
Nicotinate D-ribonucleotide <=> Nicotinate. Nicotinate D-ribonucleotide + Diphosphate + ADP + Orthophosphate <=> Nicotinate + 5-Phospho-alpha-D-ribose 1-diphosphate + ATP + H2O + H+ (R01724, EC 6.3.4.21). Catalysed by nicotinate phosphoribosyltransferase: NAPRT (105073794).
Nicotinamide <=> 1-Methylnicotinamide. S-Adenosyl-L-methionine + Nicotinamide + H+ <=> S-Adenosyl-L-homocysteine + 1-Methylnicotinamide (R01269, EC 2.1.1.1). Catalysed by nicotinamide N-methyltransferase: NNMT (105067871).
1-Methylnicotinamide <=> N1-Methyl-4-pyridone-5-carboxamide. 1-Methylnicotinamide + Oxygen + H2O <=> N1-Methyl-4-pyridone-5-carboxamide + Hydrogen peroxide + H+ (R04085, EC 1.2.3.1). Catalysed by aldehyde oxidase: 105082310, 105082311, 105082336.
1-Methylnicotinamide <=> N1-Methyl-2-pyridone-5-carboxamide. 1-Methylnicotinamide + Oxygen + H2O <=> N1-Methyl-2-pyridone-5-carboxamide + Hydrogen peroxide + H+ (R08408, EC 1.2.3.1). Catalysed by aldehyde oxidase: 105082310, 105082311, 105082336.
Nicotinate D-ribonucleotide <=> Deamino-NAD+. Deamino-NAD+ + H2O <=> AMP + Nicotinate D-ribonucleotide (R03004, EC 3.6.1.22, 3.6.1.9). Catalysed by ectonucleotide pyrophosphatase/phosphodiesterase family member 1/3: ENPP1, ENPP3; NAD+ diphosphatase: NUDT13 (105075379), NUDT12 (105082017).
Nicotinate D-ribonucleotide <=> Nicotinate D-ribonucleoside. Nicotinate D-ribonucleotide + H2O <=> Nicotinate D-ribonucleoside + Orthophosphate (R03346, EC 3.1.3.5). Catalysed by 5'-nucleotidase: NT5C1B, NT5C, NT5DC4, NT5C1A, NT5C2, NT5M; 5'-nucleotidase: NT5E.
Nicotinate D-ribonucleoside <=> Nicotinate. Nicotinate D-ribonucleoside + Orthophosphate <=> Nicotinate + alpha-D-Ribose 1-phosphate + H+ (R02295, EC 2.4.2.1). Catalysed by purine-nucleoside phosphorylase: PNP.
Nicotinate D-ribonucleotide <=> Nicotinate D-ribonucleoside. Nicotinate D-ribonucleotide + ADP <=> Nicotinate D-ribonucleoside + ATP (R03347, EC 2.7.1.173). Catalysed by nicotinamide/nicotinate riboside kinase: NMRK1 (105067282), NMRK2 (105078202).
NAD+ <=> Nicotinamide. NAD+ + H2O <=> Nicotinamide + ADP-ribose (R00102, EC 3.2.2.6). Catalysed by ADP-ribosyl cyclase 1: CD38 (105083239); ADP-ribosyl cyclase 2: BST1 (105083238); NAD(+) hydrolase SARM1: SARM1 (105071576).
NAD+ <=> NADP+. ATP + NAD+ <=> ADP + NADP+ (R00104, EC 2.7.1.23). Catalysed by NAD+ kinase: NADK2 (105069410), NADK (105071052).
NAD+ <=> Nicotinamide. NAD+ + Histone N6-acetyl-L-lysine + H2O <=> Nicotinamide + Histone-L-lysine + O-Acetyl-ADP-ribose + H+ (R10633, EC 2.3.1.286). Catalysed by NAD-dependent protein deacetylase sirtuin 1: SIRT1 (105066389); NAD-dependent protein deacetylase sirtuin 2: SIRT2 (105062824); NAD-dependent protein deacetylase sirtuin 3: SIRT3 (105064452); NAD-dependent protein deacetylase/lipoamidase sirtuin 4: SIRT4 (105080564); NAD-dependent protein deacetylase sirtuin 5: SIRT5 (105061609); NAD-dependent protein deacetylase sirtuin 6: SIRT6 (105078211); NAD-dependent protein deacetylase sirtuin 7: SIRT7 (105065548).
